AGORA2 Bacillus cereus VDM053: Glycerophospholipid metabolism (part 2 of 2)
Organism: Bacillus cereus VDM053
203 reactions and 99 genes.

101. isotetradecanoyl-1-acylglycerol-3-phosphate O-acyltransferase, EC 2.3.1.51
   1-isotetradecanoyl-sn-glycerol 3-phosphate (12-methyl-tridecanoyl, iso-C14) + fa1coa,Iso-C14:0 CoA Isotetradecanoyl-CoA => Coenzyme A + proton + 1,2-diisotetradecanoyl-sn-glycerol 3-phosphate (12-methyl-tridecanoyl, iso-C14)  (cytosol)
   Genes: WP_000616567.1 or IKQ_RS00645 or IKQ_RS12100 or WP_000277793.1

102. isotetradecanoyl-phosphatidate cytidylyltransferase, EC 2.7.7.41
   CTP + proton + 1,2-diisotetradecanoyl-sn-glycerol 3-phosphate (12-methyl-tridecanoyl, iso-C14) => CDP-1,2-diisotetradecanoylglycerol (12-methyl-tridecanoyl, iso-C14) + Diphosphate  (cytosol)
   Genes: WP_000813576.1 or IKQ_RS20385

103. isotetradecanoyl-CDPdiacylglycerolsn-glycerol-3-phosphate 3-phosphatidyltransferase, EC 2.7.8.5
   CDP-1,2-diisotetradecanoylglycerol (12-methyl-tridecanoyl, iso-C14) + Glycerol 3-phosphate => CMP + proton + Phosphatidylglycerophosphate (12-methyltridecanoyl, iso-C14)  (cytosol)
   Genes: IKQ_RS19955 or WP_001052978.1

104. isotetradecanoyl-Phosphatidylglycerophosphate phosphohydrolase, EC 3.1.3.27
   Water + Phosphatidylglycerophosphate (12-methyltridecanoyl, iso-C14) => Phosphatidylglycerol (12-methyltridecanoyl, iso-C14) + hydrogenphosphate  (cytosol)
   Genes: WP_000665100.1 or (IKQ_RS25025 or IKQ_RS07650 or WP_016129318.1 or IKQ_RS12410)

105. isotetradecanoyl-CDPdiacylglycerol-serine O-phosphatidyltransferase, EC 2.7.8.8
   CDP-1,2-diisotetradecanoylglycerol (12-methyl-tridecanoyl, iso-C14) + L-serine => CMP + proton + Phosphatidylserine (12-methyl-tridecanoyl, iso-C14)  (cytosol)
   Genes: IKQ_RS16840 or IKQ_RS14205 or IKQ_RS05985 or IKQ_RS26830 or WP_016130638.1 or WP_016129535.1 or IKQ_RS08315 or WP_033670206.1 or WP_000120448.1 or WP_000285415.1

106. isotetradecanoyl-phosphatidylserine decarboxylase, EC 4.1.1.65
   proton + Phosphatidylserine (12-methyl-tridecanoyl, iso-C14) => Carbon dioxide + Phosphatidylethanolamine (12-methyl-tridecanoyl, iso-C14)  (cytosol)
   Genes: IKQ_RS22990 or WP_016130267.1

107. isopentadecanoyl-glycerol-3-phosphate O-acyltransferase, EC 2.3.1.15
   Glycerol 3-phosphate + proton + fa3coa,Iso-C15:0 CoA Isopentadecanoyl-CoA => 1-isopentadecanoyl-sn-glycerol 3-phosphate (13-methyl-tetradecanoyl, iso-C15) + Coenzyme A  (cytosol)
   Genes: (WP_000237189.1 or WP_000610839.1) or (IKQ_RS20540 and IKQ_RS18975)

108. isopentadecanoyl-1-acylglycerol-3-phosphate O-acyltransferase, EC 2.3.1.51
   1-isopentadecanoyl-sn-glycerol 3-phosphate (13-methyl-tetradecanoyl, iso-C15) + fa3coa,Iso-C15:0 CoA Isopentadecanoyl-CoA => Coenzyme A + proton + 1,2-diisopentadecanoyl-sn-glycerol 3-phosphate (13-methyl-tetradecanoyl, iso-C15)  (cytosol)
   Genes: IKQ_RS12100 or WP_000277793.1 or IKQ_RS00645 or WP_000616567.1

109. isopentadecanoyl-phosphatidate cytidylyltransferase, EC 2.7.7.41
   CTP + proton + 1,2-diisopentadecanoyl-sn-glycerol 3-phosphate (13-methyl-tetradecanoyl, iso-C15) => CDP-1,2-diisopentadecanoylglycerol (13-methyl-tetradecanoyl, iso-C15) + Diphosphate  (cytosol)
   Genes: IKQ_RS20385 or WP_000813576.1

110. isopentadecanoyl-CDPdiacylglycerolsn-glycerol-3-phosphate 3-phosphatidyltransferase, EC 2.7.8.5
   CDP-1,2-diisopentadecanoylglycerol (13-methyl-tetradecanoyl, iso-C15) + Glycerol 3-phosphate => CMP + proton + Phosphatidylglycerophosphate (13-methyltetradecanoyl, iso-C15)  (cytosol)
   Genes: IKQ_RS19955 or WP_001052978.1

111. isopentadecanoyl-Phosphatidylglycerophosphate phosphohydrolase, EC 3.1.3.27
   Water + Phosphatidylglycerophosphate (13-methyltetradecanoyl, iso-C15) => Phosphatidylglycerol (13-methyltetradecanoyl, iso-C15) + hydrogenphosphate  (cytosol)
   Genes: WP_000665100.1 or (WP_016129318.1 or IKQ_RS07650 or IKQ_RS25025 or IKQ_RS12410)

112. isopentadecanoyl-CDPdiacylglycerol-serine O-phosphatidyltransferase, EC 2.7.8.8
   CDP-1,2-diisopentadecanoylglycerol (13-methyl-tetradecanoyl, iso-C15) + L-serine => CMP + proton + Phosphatidylserine (13-methyl-tetradecanoyl, iso-C15)  (cytosol)
   Genes: WP_016129535.1 or WP_033670206.1 or IKQ_RS08315 or WP_000120448.1 or WP_000285415.1 or IKQ_RS14205 or IKQ_RS16840 or IKQ_RS05985 or IKQ_RS26830 or WP_016130638.1

113. isopentadecanoyl-phosphatidylserine decarboxylase, EC 4.1.1.65
   proton + Phosphatidylserine (13-methyl-tetradecanoyl, iso-C15) => Carbon dioxide + Phosphatidylethanolamine (13-methyl-tetradecanoyl, iso-C15)  (cytosol)
   Genes: WP_016130267.1 or IKQ_RS22990

114. isohexadecanoyl-glycerol-3-phosphate O-acyltransferase, EC 2.3.1.15
   Glycerol 3-phosphate + proton + fa6coa,Iso-C16:0 CoA Isohexadecanoyl-CoA => 1-isohexadecanoyl-sn-glycerol 3-phosphate (14-methyl-pentadecanoyl, iso-C16) + Coenzyme A  (cytosol)
   Genes: (WP_000237189.1 or WP_000610839.1) or (IKQ_RS18975 and IKQ_RS20540)

115. isohexadecanoyl-1-acylglycerol-3-phosphate O-acyltransferase, EC 2.3.1.51
   1-isohexadecanoyl-sn-glycerol 3-phosphate (14-methyl-pentadecanoyl, iso-C16) + fa6coa,Iso-C16:0 CoA Isohexadecanoyl-CoA => Coenzyme A + proton + 1,2-diisohexadecanoyl-sn-glycerol 3-phosphate (14-methyl-pentadecanoyl, iso-C16)  (cytosol)
   Genes: IKQ_RS12100 or WP_000277793.1 or IKQ_RS00645 or WP_000616567.1

116. isohexadecanoyl-phosphatidate cytidylyltransferase, EC 2.7.7.41
   CTP + proton + 1,2-diisohexadecanoyl-sn-glycerol 3-phosphate (14-methyl-pentadecanoyl, iso-C16) => CDP-1,2-diisohexadecanoylglycerol (14-methyl-pentadecanoyl, iso-C16) + Diphosphate  (cytosol)
   Genes: IKQ_RS20385 or WP_000813576.1

117. isohexadecanoyl-CDPdiacylglycerolsn-glycerol-3-phosphate 3-phosphatidyltransferase, EC 2.7.8.5
   CDP-1,2-diisohexadecanoylglycerol (14-methyl-pentadecanoyl, iso-C16) + Glycerol 3-phosphate => CMP + proton + Phosphatidylglycerophosphate (14-methylpentadecanoyl, iso-C16)  (cytosol)
   Genes: WP_001052978.1 or IKQ_RS19955

118. isohexadecanoyl-Phosphatidylglycerophosphate phosphohydrolase, EC 3.1.3.27
   Water + Phosphatidylglycerophosphate (14-methylpentadecanoyl, iso-C16) => Phosphatidylglycerol (14-methylpentadecanoyl, iso-C16) + hydrogenphosphate  (cytosol)
   Genes: WP_000665100.1 or (IKQ_RS25025 or WP_016129318.1 or IKQ_RS07650 or IKQ_RS12410)

119. isohexadecanoyl-CDPdiacylglycerol-serine O-phosphatidyltransferase, EC 2.7.8.8
   CDP-1,2-diisohexadecanoylglycerol (14-methyl-pentadecanoyl, iso-C16) + L-serine => CMP + proton + Phosphatidylserine (14-methyl-pentadecanoyl, iso-C16)  (cytosol)
   Genes: IKQ_RS26830 or WP_016130638.1 or IKQ_RS14205 or IKQ_RS16840 or IKQ_RS05985 or WP_033670206.1 or IKQ_RS08315 or WP_000285415.1 or WP_000120448.1 or WP_016129535.1

120. isohexadecanoyl-phosphatidylserine decarboxylase, EC 4.1.1.65
   proton + Phosphatidylserine (14-methyl-pentadecanoyl, iso-C16) => Carbon dioxide + Phosphatidylethanolamine (14-methyl-pentadecanoyl, iso-C16)  (cytosol)
   Genes: WP_016130267.1 or IKQ_RS22990

121. isoheptadecanoyl-glycerol-3-phosphate O-acyltransferase, EC 2.3.1.15
   Glycerol 3-phosphate + fa11coa, Iso-C17:0 CoA Isoheptadecanoyl-CoA => 1-isoheptadecanoyl-sn-glycerol 3-phosphate (15-methyl-hexadecanoyl, iso-C17) + Coenzyme A  (cytosol)
   Genes: (WP_000610839.1 or WP_000237189.1) or (IKQ_RS20540 and IKQ_RS18975)

122. isoheptadecanoyl-1-acylglycerol-3-phosphate O-acyltransferase, EC 2.3.1.51
   1-isoheptadecanoyl-sn-glycerol 3-phosphate (15-methyl-hexadecanoyl, iso-C17) + fa11coa, Iso-C17:0 CoA Isoheptadecanoyl-CoA => Coenzyme A + 1,2-diisoheptadecanoyl-sn-glycerol 3-phosphate (15-methyl-hexadecanoyl, iso-C17)  (cytosol)
   Genes: WP_000616567.1 or IKQ_RS00645 or IKQ_RS12100 or WP_000277793.1

123. isoheptadecanoyl-phosphatidate cytidylyltransferase, EC 2.7.7.41
   CTP + proton + 1,2-diisoheptadecanoyl-sn-glycerol 3-phosphate (15-methyl-hexadecanoyl, iso-C17) => CDP-1,2-diisoheptadecanoylglycerol (15-methyl-hexadecanoyl, iso-C17) + Diphosphate  (cytosol)
   Genes: IKQ_RS20385 or WP_000813576.1

124. isoheptadecanoyl-CDPdiacylglycerolsn-glycerol-3-phosphate 3-phosphatidyltransferase, EC 2.7.8.5
   CDP-1,2-diisoheptadecanoylglycerol (15-methyl-hexadecanoyl, iso-C17) + Glycerol 3-phosphate => CMP + proton + Phosphatidylglycerophosphate (15-methyl-hexadecanoyl, iso-C17)  (cytosol)
   Genes: WP_001052978.1 or IKQ_RS19955

125. isoheptadecanoyl-Phosphatidylglycerophosphate phosphohydrolase, EC 3.1.3.27
   Water + Phosphatidylglycerophosphate (15-methyl-hexadecanoyl, iso-C17) => Phosphatidylglycerol (15-methyl-hexadecanoyl, iso-C17) + hydrogenphosphate  (cytosol)
   Genes: WP_000665100.1 or (IKQ_RS12410 or WP_016129318.1 or IKQ_RS07650 or IKQ_RS25025)

126. isoheptadecanoyl-CDPdiacylglycerol-serine O-phosphatidyltransferase, EC 2.7.8.8
   CDP-1,2-diisoheptadecanoylglycerol (15-methyl-hexadecanoyl, iso-C17) + L-serine => CMP + proton + Phosphatidylserine (15-methyl-hexadecanoyl, iso-C17)  (cytosol)
   Genes: WP_016129535.1 or WP_000120448.1 or WP_000285415.1 or IKQ_RS08315 or WP_033670206.1 or IKQ_RS16840 or IKQ_RS05985 or IKQ_RS14205 or WP_016130638.1 or IKQ_RS26830

127. isoheptadecanoyl-phosphatidylserine decarboxylase, EC 4.1.1.65
   proton + Phosphatidylserine (15-methyl-hexadecanoyl, iso-C17) => Carbon dioxide + Phosphatidylethanolamine (15-methyl-hexadecanoyl, iso-C17)  (cytosol)
   Genes: WP_016130267.1 or IKQ_RS22990

128. isoheptadecanoyl-phosphatidic acid phosphatase, EC 3.1.3.4
   Water + 1,2-diisoheptadecanoyl-sn-glycerol 3-phosphate (15-methyl-hexadecanoyl, iso-C17) => 1,2-Diisoheptadecanoyl-sn-glycerol + hydrogenphosphate  (cytosol)

129. isoheptadecanoyl-Diacylglycerol kinase, EC 2.7.1.107
   1,2-Diisoheptadecanoyl-sn-glycerol + ATP => ADP + proton + 1,2-diisoheptadecanoyl-sn-glycerol 3-phosphate (15-methyl-hexadecanoyl, iso-C17)  (cytosol)
   Genes: WP_000715486.1 or WP_000977668.1 or WP_000085843.1 or IKQ_RS22810

130. glycerol-3-phosphate cytidylyltransferase, EC 2.7.7.39
   CTP + Glycerol 3-phosphate + proton => CDPglycerol + Diphosphate  (cytosol)

131. Glycerol-3-Phosphate Dehydrogenase (NAD), EC 1.1.1.94
   Glycerol 3-phosphate + Nicotinamide adenine dinucleotide <=> Dihydroxyacetone phosphate + proton + Nicotinamide adenine dinucleotide - reduced  (cytosol)
   Genes: (IKQ_RS14460 or IKQ_RS08750) or (IKQ_RS14460 or IKQ_RS08750)

132. Alkaline Phosphatase, EC 3.1.3.1
   Dihydroxyacetone phosphate + Water => glycerone + hydrogenphosphate  (cytosol)
   Genes: WP_000454768.1 or WP_016128767.1 or WP_000418897.1 or IKQ_RS17740 or WP_000714902.1 or WP_033670273.1 or WP_000455363.1 or WP_016130557.1 or WP_000434851.1 or WP_016129665.1 or WP_016129941.1 or IKQ_RS23010

133. dihydroxyacetone kinase, EC 2.7.1.29
   ATP + glycerone => ADP + Dihydroxyacetone phosphate + proton  (cytosol)
   Genes: IKQ_RS06110 or IKQ_RS06100

134. Acyl-CoA:glycerone-phosphate O-acyltransferase
   Acyl coenzyme A + Dihydroxyacetone phosphate <=> 1-acylglycerone 3-phosphate(2-) + Coenzyme A + proton  (cytosol)
   Genes: IKQ_RS30120 or WP_001121550.1

135. glycerol-3-phosphate dehydrogenase (NADP), EC 1.1.1.94
   Glycerol 3-phosphate + Nicotinamide adenine dinucleotide phosphate => Dihydroxyacetone phosphate + proton + Nicotinamide adenine dinucleotide phosphate - reduced  (cytosol)
   Genes: (IKQ_RS14460 or IKQ_RS08750) or (IKQ_RS08750 or IKQ_RS14460)

136. glycerol-3-phosphate dehydrogenase (ubiquinone-8), EC 1.1.99.5
   Glycerol 3-phosphate + Ubiquinone-8 => Dihydroxyacetone phosphate + Ubiquinol-8  (cytosol)
   Genes: WP_016129022.1 or WP_000672819.1 or WP_001027540.1

137. glycerol-3-phosphate dehydrogenase (menaquinone-8), EC 1.1.99.5
   Glycerol 3-phosphate + Menaquinone 8 => Dihydroxyacetone phosphate + Menaquinol 8  (cytosol)
   Genes: IKQ_RS06390

138. glycerol-3-phosphate dehydrogenase (demethylmenaquinone-8), EC 1.1.99.5
   2-Demethylmenaquinone 8 + Glycerol 3-phosphate => 2-Demethylmenaquinol 8 + Dihydroxyacetone phosphate  (cytosol)
   Genes: IKQ_RS06390

139. glycerol 3 phosphate dehydrogenase FAD irreversible
   Flavin adenine dinucleotide oxidized + Glycerol 3-phosphate => Dihydroxyacetone phosphate + Flavin adenine dinucleotide reduced  (cytosol)
   Genes: IKQ_RS06390 or (WP_001027540.1 or WP_000672819.1 or WP_016129022.1)

140. Phosphatidylserine syntase (n-C14:0), EC 2.7.8.8
   CDP-1,2-ditetradecanoylglycerol + L-serine => CMP + proton + phosphatidylserine (ditetradecanoyl, n-C14:0)  (cytosol)
   Genes: IKQ_RS08315 or WP_033670206.1 or WP_000285415.1 or WP_000120448.1 or WP_016129535.1 or IKQ_RS26830 or WP_016130638.1 or IKQ_RS16840 or IKQ_RS05985 or IKQ_RS14205

141. Phosphatidylserine decarboxylase (n-C14:0), EC 4.1.1.65
   proton + phosphatidylserine (ditetradecanoyl, n-C14:0) => Carbon dioxide + phosphatidylethanolamine (ditetradecanoyl, n-C14:0)  (cytosol)
   Genes: IKQ_RS22990 or WP_016130267.1

142. anteisopentadecanoyl-UDP-glucosyltransferase (monoglucosyl)
   1,2-Dianteisopentadecanoyl-sn-glycerol + UDPglucose <=> proton + Monoglucosyl-1,2 dianteisopentadecanoylglycerol + UDP  (cytosol)
   Genes: IKQ_RS01900

143. anteisopentadecanoyl-UDP-glucosyltransferase (diglucosyl)
   Monoglucosyl-1,2 dianteisopentadecanoylglycerol + UDPglucose <=> Diglucosyl-1,2 dianteisopentadecanoylglycerol + proton + UDP  (cytosol)
   Genes: IKQ_RS01900

144. apolipoprotein N acyl transferase, EC 2.3.1.-
   Acetyl-CoA + Water + 2,3,4,5-Tetrahydrodipicolinate <=> N Acetyl L 2 amino 6 oxopimelate + Coenzyme A  (cytosol)
   Genes: 1053249.3.4336.peg

145. 6-carboxyhexanoate-CoA ligase, EC 6.2.1.14
   ATP + Coenzyme A + Pimelate => AMP + Pimeloyl-CoA + Diphosphate  (cytosol)

146. CTP:D-fructose-6-phosphate 1-phosphotransferase
   CTP + D-Fructose 6-phosphate <=> CDP + D-Fructose 1,6-bisphosphate + proton  (cytosol)
   Genes: IKQ_RS30610 or IKQ_RS30615 or WP_000148211.1

147. 1,2-Diacyl-3-beta-D-galactosyl-sn-glycerol acylhydrolase
   D-Galactosyldiacylglycerol + 2 Water <=> Galactosylglycerol + 2 R total + 2 proton  (cytosol)
   Genes: IKQ_RS14700

148. diacylglycerol kinase (n-C12:0), EC 2.7.1.107
   1,2-Diacyl-sn-glycerol (didodecanoyl, n-C12:0) + ATP => ADP + proton + 1,2-didodecanoyl-sn-glycerol 3-phosphate  (cytosol)
   Genes: WP_000715486.1 or WP_000977668.1 or WP_000085843.1 or IKQ_RS22810

149. diacylglycerol kinase (n-C14:0), EC 2.7.1.107
   1,2-Diacyl-sn-glycerol (ditetradecanoyl, n-C14:0) + ATP => ADP + proton + 1,2-ditetradecanoyl-sn-glycerol 3-phosphate  (cytosol)
   Genes: IKQ_RS22810 or WP_000085843.1 or WP_000977668.1 or WP_000715486.1

150. diacylglycerol kinase (n-C14:1), EC 2.7.1.107
   1,2-Diacyl-sn-glycerol (ditetradec-7-enoyl, n-C14:1) + ATP => ADP + proton + 1,2-ditetradec-7-enoyl-sn-glycerol 3-phosphate  (cytosol)
   Genes: WP_000085843.1 or IKQ_RS22810 or WP_000715486.1 or WP_000977668.1

151. diacylglycerol kinase (n-C16:0), EC 2.7.1.107
   1,2-Diacyl-sn-glycerol (dihexadecanoyl, n-C16:0) + ATP => ADP + proton + 1,2-dihexadecanoyl-sn-glycerol 3-phosphate  (cytosol)
   Genes: WP_000715486.1 or WP_000977668.1 or IKQ_RS22810 or WP_000085843.1

152. diacylglycerol kinase (n-C16:1), EC 2.7.1.107
   1,2-Diacyl-sn-glycerol (dihexadec-9-enoyl, n-C16:1) + ATP => ADP + proton + 1,2-dihexadec-9-enoyl-sn-glycerol 3-phosphate  (cytosol)
   Genes: IKQ_RS22810 or WP_000085843.1 or WP_000977668.1 or WP_000715486.1

153. diacylglycerol kinase (n-C18:1), EC 2.7.1.107
   1,2-Diacyl-sn-glycerol (dioctadec-11-enoyl, n-C18:1) + ATP => ADP + proton + 1,2-dioctadec-11-enoyl-sn-glycerol 3-phosphate  (cytosol)
   Genes: WP_000977668.1 or WP_000715486.1 or IKQ_RS22810 or WP_000085843.1

154. Ethanolamine-Phosphate Cytidylyltransferase, EC 2.7.7.14
   (2-Aminoethyl)phosphonate + CTP + proton => CMP-2-aminoethylphosphonate + Diphosphate  (cytosol)
   Genes: IKQ_RS22960

155. Glycerophosphodiester Phosphodiesterase (Glycerophosphocholine), EC 3.1.4.2, 3.1.4.46
   sn-Glycero-3-phosphocholine + Water => Choline + Glycerol 3-phosphate + proton  (cytosol)
   Genes: (IKQ_RS26630 or IKQ_RS04115 or WP_001164738.1 or WP_000723970.1 or IKQ_RS22130 or WP_016130990.1 or IKQ_RS29965) or IKQ_RS14425

156. Choline dehydrogenase (NADP)
   Choline + Nicotinamide adenine dinucleotide phosphate <=> betaine aldehyde + proton + Nicotinamide adenine dinucleotide phosphate - reduced  (cytosol)
   Genes: WP_001158507.1 or WP_016128747.1 or IKQ_RS12230 or WP_000644504.1 or IKQ_RS23120 or IKQ_RS14520

157. Phosphatidylcholine:Sterol O-Acyltransferase, EC 2.3.1.43
   cholesterol + Phosphatidylcholine => lysophosphatidylcholine + cholesterol ester  (cytosol)
   Genes: WP_016130230.1 or IKQ_RS21890 or WP_016128668.1 or IKQ_RS18615

158. Lysolecithin 2,3-acylmutase
   2-Acyl-Sn-Glycero-3-Phosphocholine <=> lysophosphatidylcholine  (cytosol)
   Genes: WP_000521477.1 or IKQ_RS00455

159. Lysoplasmalogen Ethanolamine Phosphohydrolase, EC 3.1.4.38
   1-(1-Alkenyl)-Sn-Glycero-3-Phosphoethanolamine + Water => 1-(1-Alkenyl)-Sn-Glycerol + O-phosphonatoethanaminium(1-) + proton  (cytosol)
   Genes: WP_016128692.1

160. Phosphoethanolamine Cytidyltransferase, EC 2.7.7.14
   CTP + O-phosphonatoethanaminium(1-) + proton => CDP-ethanolamine(1-) + Diphosphate  (cytosol)
   Genes: IKQ_RS22960

161. Alkyl Acylglycerol Phosphoethanolamine Transferase
   1-alkyl 2-acylglycerol + CDP-ethanolamine(1-) + proton => 1-alkyl 2-acylglycerol 3-phosphoethanolamine + CMP + Water  (cytosol)
   Genes: WP_000893067.1 or IKQ_RS20850

162. anteisopentadecanoyl-Diacylglycerol kinase, EC 2.7.1.107
   1,2-Dianteisopentadecanoyl-sn-glycerol + ATP => ADP + proton + 1,2-dianteisopentadecanoyl-sn-glycerol 3-phosphate (12-methyl-tetradecanoyl, anteiso-C15)  (cytosol)
   Genes: WP_000085843.1 or IKQ_RS22810 or WP_000715486.1 or WP_000977668.1

163. isohexadecanoyl-Diacylglycerol kinase, EC 2.7.1.107
   1,2-Diisohexadecanoyl-sn-glycerol + ATP => ADP + proton + 1,2-diisohexadecanoyl-sn-glycerol 3-phosphate (14-methyl-pentadecanoyl, iso-C16)  (cytosol)
   Genes: WP_000977668.1 or WP_000715486.1 or WP_000085843.1 or IKQ_RS22810

164. isopentadecanoyl-Diacylglycerol kinase, EC 2.7.1.107
   1,2-Diisopentadecanoyl-sn-glycerol + ATP => ADP + proton + 1,2-diisopentadecanoyl-sn-glycerol 3-phosphate (13-methyl-tetradecanoyl, iso-C15)  (cytosol)
   Genes: WP_000085843.1 or IKQ_RS22810 or WP_000715486.1 or WP_000977668.1

165. isotetradecanoyl-Diacylglycerol kinase, EC 2.7.1.107
   1,2-Diisotetradecanoyl-sn-glycerol + ATP => ADP + proton + 1,2-diisotetradecanoyl-sn-glycerol 3-phosphate (12-methyl-tridecanoyl, iso-C14)  (cytosol)
   Genes: WP_000715486.1 or WP_000977668.1 or IKQ_RS22810 or WP_000085843.1

166. Lysophospholipase L1 (2-acylglycerophosphoethanolamine, n-C12:0), EC 3.1.1.5
   1-Acyl-sn-glycero-3-phosphoethanolamine (n-C12:0) + Water => laurate + sn-Glycero-3-phosphoethanolamine + proton  (cytosol)
   Genes: IKQ_RS10250 or IKQ_RS25015

167. Glycerophosphodiester phosphodiesterase (Glycerophosphoethanolamine), EC 3.1.4.46
   sn-Glycero-3-phosphoethanolamine + Water => Ethanolamine + Glycerol 3-phosphate + proton  (cytosol)
   Genes: (WP_001164738.1 or WP_000723970.1 or IKQ_RS22130 or WP_016130990.1 or IKQ_RS29965 or IKQ_RS26630 or IKQ_RS04115) or IKQ_RS14425

168. Lysophospholipase L1 (2-acylglycerophosphoethanolamine, n-C14:0), EC 3.1.1.5
   1-Acyl-sn-glycero-3-phosphoethanolamine (n-C14:0) + Water => sn-Glycero-3-phosphoethanolamine + proton + tetradecanoate (n-C14:0)  (cytosol)
   Genes: IKQ_RS25015 or IKQ_RS10250

169. Lysophospholipase L1 (2-acylglycerophosphoethanolamine, n-C14:1), EC 3.1.1.5
   1-Acyl-sn-glycero-3-phosphoethanolamine (n-C14:1) + Water => sn-Glycero-3-phosphoethanolamine + proton + tetradecenoate (n-C14:1)  (cytosol)
   Genes: IKQ_RS25015 or IKQ_RS10250

170. Lysophospholipase L1 (2-acylglycerophosphoethanolamine, n-C16:0), EC 3.1.1.5
   1-Acyl-sn-glycero-3-phosphoethanolamine (n-C16:0) + Water => sn-Glycero-3-phosphoethanolamine + proton + Hexadecanoate (n-C16:0)  (cytosol)
   Genes: IKQ_RS25015 or IKQ_RS10250

171. Lysophospholipase L1 (2-acylglycerophosphoethanolamine, n-C16:1), EC 3.1.1.5
   1-Acyl-sn-glycero-3-phosphoethanolamine (n-C16:1) + Water => sn-Glycero-3-phosphoethanolamine + proton + Hexadecenoate (n-C16:1)  (cytosol)
   Genes: IKQ_RS10250 or IKQ_RS25015

172. Lysophospholipase L1 (2-acylglycerophosphoethanolamine, n-C18:0), EC 3.1.1.5
   1-Acyl-sn-glycero-3-phosphoethanolamine (n-C18:0) + Water => sn-Glycero-3-phosphoethanolamine + proton + octadecanoate (n-C18:0)  (cytosol)
   Genes: IKQ_RS10250 or IKQ_RS25015

173. Lysophospholipase L1 (2-acylglycerophosphoethanolamine, n-C18:1), EC 3.1.1.5
   1-Acyl-sn-glycero-3-phosphoethanolamine (n-C18:1) + Water => sn-Glycero-3-phosphoethanolamine + proton + octadecenoate (n-C18:1)  (cytosol)
   Genes: IKQ_RS25015 or IKQ_RS10250

174. Lysophospholipase L1 (2-acylglycerophosphoglycerol, n-C12:0), EC 3.1.1.5
   1-Acyl-sn-glycero-3-phosphoglycerol (n-C12:0) + Water => laurate + Glycerophosphoglycerol + proton  (cytosol)
   Genes: IKQ_RS25015 or IKQ_RS10250

175. Glycerophosphodiester phosphodiesterase (Glycerophosphoglycerol), EC 3.1.4.46
   Glycerophosphoglycerol + Water => Glycerol 3-phosphate + Glycerol + proton  (cytosol)
   Genes: (IKQ_RS04115 or IKQ_RS26630 or WP_000723970.1 or IKQ_RS22130 or WP_001164738.1 or WP_016130990.1 or IKQ_RS29965) or IKQ_RS14425

176. Lysophospholipase L1 (2-acylglycerophosphoglycerol, n-C14:0), EC 3.1.1.5
   1-Acyl-sn-glycero-3-phosphoglycerol (n-C14:0) + Water => Glycerophosphoglycerol + proton + tetradecanoate (n-C14:0)  (cytosol)
   Genes: IKQ_RS10250 or IKQ_RS25015

177. Lysophospholipase L1 (2-acylglycerophosphoglycerol, n-C14:1), EC 3.1.1.5
   1-Acyl-sn-glycero-3-phosphoglycerol (n-C14:1) + Water => Glycerophosphoglycerol + proton + tetradecenoate (n-C14:1)  (cytosol)
   Genes: IKQ_RS25015 or IKQ_RS10250

178. Lysophospholipase L1 (2-acylglycerophosphoglycerol, n-C16:0), EC 3.1.1.5
   1-Acyl-sn-glycero-3-phosphoglycerol (n-C16:0) + Water => Glycerophosphoglycerol + proton + Hexadecanoate (n-C16:0)  (cytosol)
   Genes: IKQ_RS10250 or IKQ_RS25015

179. Lysophospholipase L1 (2-acylglycerophosphoglycerol, n-C16:1), EC 3.1.1.5
   1-Acyl-sn-glycero-3-phosphoglycerol (n-C16:1) + Water => Glycerophosphoglycerol + proton + Hexadecenoate (n-C16:1)  (cytosol)
   Genes: IKQ_RS10250 or IKQ_RS25015

180. Lysophospholipase L1 (2-acylglycerophosphoglycerol, n-C18:0), EC 3.1.1.5
   1-Acyl-sn-glycero-3-phosphoglycerol (n-C18:0) + Water => Glycerophosphoglycerol + proton + octadecanoate (n-C18:0)  (cytosol)
   Genes: IKQ_RS25015 or IKQ_RS10250

181. Lysophospholipase L1 (2-acylglycerophosphoglycerol, n-C18:1), EC 3.1.1.5
   1-Acyl-sn-glycero-3-phosphoglycerol (n-C18:1) + Water => Glycerophosphoglycerol + proton + octadecenoate (n-C18:1)  (cytosol)
   Genes: IKQ_RS10250 or IKQ_RS25015

182. Lysophospholipase L2 (2-acylglycerophosphotidate, n-C12:0), EC 3.1.1.5
   2-dodecanoyl-sn-glycerol 3-phosphate + Water => laurate + Glycerol 3-phosphate + 2 proton  (cytosol)
   Genes: IKQ_RS10250 or IKQ_RS25015

183. Lysophospholipase L2 (2-acylglycerophosphotidate, n-C14:0), EC 3.1.1.5
   2-tetradecanoyl-sn-glycerol 3-phosphate + Water => Glycerol 3-phosphate + 2 proton + tetradecanoate (n-C14:0)  (cytosol)
   Genes: IKQ_RS25015 or IKQ_RS10250

184. Lysophospholipase L2 (2-acylglycerophosphotidate, n-C14:1), EC 3.1.1.5
   2-tetradec-7-enoyl-sn-glycerol 3-phosphate + Water => Glycerol 3-phosphate + 2 proton + tetradecenoate (n-C14:1)  (cytosol)
   Genes: IKQ_RS25015 or IKQ_RS10250

185. Lysophospholipase L2 (2-acylglycerophosphotidate, n-C16:0), EC 3.1.1.5
   2-hexadecanoyl-sn-glycerol 3-phosphate + Water => Glycerol 3-phosphate + 2 proton + Hexadecanoate (n-C16:0)  (cytosol)
   Genes: IKQ_RS25015 or IKQ_RS10250

186. Lysophospholipase L2 (2-acylglycerophosphotidate, n-C16:1), EC 3.1.1.5
   2-hexadec-9-enoyl-sn-glycerol 3-phosphate + Water => Glycerol 3-phosphate + 2 proton + Hexadecenoate (n-C16:1)  (cytosol)
   Genes: IKQ_RS10250 or IKQ_RS25015

187. Lysophospholipase L2 (2-acylglycerophosphotidate, n-C18:0), EC 3.1.1.5
   2-octadecanoyl-sn-glycerol 3-phosphate + Water => Glycerol 3-phosphate + 2 proton + octadecanoate (n-C18:0)  (cytosol)
   Genes: IKQ_RS25015 or IKQ_RS10250

188. Lysophospholipase L2 (2-acylglycerophosphotidate, n-C18:1), EC 3.1.1.5
   2-octadec-11-enoyl-sn-glycerol 3-phosphate + Water => Glycerol 3-phosphate + 2 proton + octadecenoate (n-C18:1)  (cytosol)
   Genes: IKQ_RS10250 or IKQ_RS25015

189. Lysophospholipase L2 (2-acylglycerophosphoethanolamine, n-C12:0), EC 3.1.1.5
   2-Acyl-sn-glycero-3-phosphoethanolamine (n-C12:0) + Water => laurate + sn-Glycero-3-phosphoethanolamine + proton  (cytosol)
   Genes: IKQ_RS10250 or IKQ_RS25015

190. Lysophospholipase L2 (2-acylglycerophosphoethanolamine, n-C14:0), EC 3.1.1.5
   2-Acyl-sn-glycero-3-phosphoethanolamine (n-C14:0) + Water => sn-Glycero-3-phosphoethanolamine + proton + tetradecanoate (n-C14:0)  (cytosol)
   Genes: IKQ_RS10250 or IKQ_RS25015

191. Lysophospholipase L2 (2-acylglycerophosphoethanolamine, n-C14:1), EC 3.1.1.5
   2-Acyl-sn-glycero-3-phosphoethanolamine (n-C14:1) + Water => sn-Glycero-3-phosphoethanolamine + proton + tetradecenoate (n-C14:1)  (cytosol)
   Genes: IKQ_RS10250 or IKQ_RS25015

192. Lysophospholipase L2 (2-acylglycerophosphoethanolamine, n-C16:0), EC 3.1.1.5
   2-Acyl-sn-glycero-3-phosphoethanolamine (n-C16:0) + Water => sn-Glycero-3-phosphoethanolamine + proton + Hexadecanoate (n-C16:0)  (cytosol)
   Genes: IKQ_RS10250 or IKQ_RS25015

193. Lysophospholipase L2 (2-acylglycerophosphoethanolamine, n-C16:1), EC 3.1.1.5
   2-Acyl-sn-glycero-3-phosphoethanolamine (n-C16:1) + Water => sn-Glycero-3-phosphoethanolamine + proton + Hexadecenoate (n-C16:1)  (cytosol)
   Genes: IKQ_RS25015 or IKQ_RS10250

194. Lysophospholipase L2 (2-acylglycerophosphoethanolamine, n-C18:0), EC 3.1.1.5
   2-Acyl-sn-glycero-3-phosphoethanolamine (n-C18:0) + Water => sn-Glycero-3-phosphoethanolamine + proton + octadecanoate (n-C18:0)  (cytosol)
   Genes: IKQ_RS25015 or IKQ_RS10250

195. Lysophospholipase L2 (2-acylglycerophosphoethanolamine, n-C18:1), EC 3.1.1.5
   2-Acyl-sn-glycero-3-phosphoethanolamine (n-C18:1) + Water => sn-Glycero-3-phosphoethanolamine + proton + octadecenoate (n-C18:1)  (cytosol)
   Genes: IKQ_RS10250 or IKQ_RS25015

196. Lysophospholipase L2 (2-acylglycerophosphoglycerol, n-C12:0), EC 3.1.1.5
   2-Acyl-sn-glycero-3-phosphoglycerol (n-C12:0) + Water => laurate + Glycerophosphoglycerol + proton  (cytosol)
   Genes: IKQ_RS25015 or IKQ_RS10250

197. Lysophospholipase L2 (2-acylglycerophosphoglycerol, n-C14:0), EC 3.1.1.5
   2-Acyl-sn-glycero-3-phosphoglycerol (n-C14:0) + Water => Glycerophosphoglycerol + proton + tetradecanoate (n-C14:0)  (cytosol)
   Genes: IKQ_RS25015 or IKQ_RS10250

198. Lysophospholipase L2 (2-acylglycerophosphoglycerol, n-C14:1), EC 3.1.1.5
   2-Acyl-sn-glycero-3-phosphoglycerol (n-C14:1) + Water => Glycerophosphoglycerol + proton + tetradecenoate (n-C14:1)  (cytosol)
   Genes: IKQ_RS25015 or IKQ_RS10250

199. Lysophospholipase L2 (2-acylglycerophosphoglycerol, n-C16:0), EC 3.1.1.5
   2-Acyl-sn-glycero-3-phosphoglycerol (n-C16:0) + Water => Glycerophosphoglycerol + proton + Hexadecanoate (n-C16:0)  (cytosol)
   Genes: IKQ_RS10250 or IKQ_RS25015

200. Lysophospholipase L2 (2-acylglycerophosphoglycerol, n-C16:1), EC 3.1.1.5
   2-Acyl-sn-glycero-3-phosphoglycerol (n-C16:1) + Water => Glycerophosphoglycerol + proton + Hexadecenoate (n-C16:1)  (cytosol)
   Genes: IKQ_RS10250 or IKQ_RS25015

201. Lysophospholipase L2 (2-acylglycerophosphoglycerol, n-C18:0), EC 3.1.1.5
   2-Acyl-sn-glycero-3-phosphoglycerol (n-C18:0) + Water => Glycerophosphoglycerol + proton + octadecanoate (n-C18:0)  (cytosol)
   Genes: IKQ_RS25015 or IKQ_RS10250

202. Lysophospholipase L2 (2-acylglycerophosphoglycerol, n-C18:1), EC 3.1.1.5
   2-Acyl-sn-glycero-3-phosphoglycerol (n-C18:1) + Water => Glycerophosphoglycerol + proton + octadecenoate (n-C18:1)  (cytosol)
   Genes: IKQ_RS10250 or IKQ_RS25015

203. CTP:N-methylethanolamine-phosphate cytidylyltransferase
   N-methylethanolaminium phosphate(1-) + CTP + proton <=> CDP-N-methylethanolamine + Diphosphate  (cytosol)
   Genes: WP_000288301.1 or IKQ_RS00050